bin_148 (David-Lee86/min-com-choc): pyruvate fermentation to (S)-acetoin
Organism: an organism or community that the file does not name
3 reactions and 5 genes.

reaction | equation | compartment | EC | gene rule | PMID
ACETOLACTSYN-RXN: (S)-2-acetolactate pyruvate-lyase (carboxylating) | H+ + 2 pyruvate -> (S)-2-acetolactate + CO2 | cytosol | - | (bin_148_contig15_127089_128729_+) or (bin_148_contig15_128974_129492_+) or (bin_148_contig2_55839_57443_-) or (bin_148_contig15_128708_128902_+) | -
RXN-6081 | (S)-2-acetolactate + an oxidized electron carrier + H+ -> diacetyl + CO2 + a reduced two electron carrier | cytosol | - | - | -
RXN-11032: Acetoin:NAD+ oxidoreductase | diacetyl + NADH + H+ -> (S)-acetoin + NAD+ | cytosol | - | bin_148_contig10_38826_39605_- | -

Genes: bin_148_contig15_127089_128729_+, bin_148_contig15_128974_129492_+, bin_148_contig2_55839_57443_-, bin_148_contig15_128708_128902_+, bin_148_contig10_38826_39605_-